One subsystem of Path2Models BMID000000142223, a genome-scale metabolic model of Streptococcus thermophilus MN-ZLW-002: 17 reactions and 14 genes.
The model assigns no subsystems; reactions are grouped by the KEGG pathway of their KEGG reaction, so a group may be only a fragment of its pathway. Arrows are two-way because the pipeline did not curate directions.

1. UDP-N-acetylmuramoyl-L-alanyl-D-glutamyl-meso-2,6-diaminoheptanedioate:D-alanyl-D-alanine ligase(ADP-forming), EC 6.3.2.10, 6.3.2.15
   H(+) + UDP-N-acetylmuramoyl-L-alanyl-D-glutamyl-6-carboxy-L-lysyl-D-alanyl-D-alanine + ADP + phosphate ⇌ UDP-N-acetylmuramoyl-L-alanyl-D-gamma-glutamyl-meso-2,6-diaminoheptanedioate(4-) + ATP + D-alanyl-D-alanine  (intracellular)
   Genes: Y1U_C1470

2. D-alanine:D-alanine ligase (ADP-forming), EC 6.3.2.4
   H(+) + D-alanyl-D-alanine + ADP + phosphate ⇌ 2 D-alanine zwitterion + ATP  (intracellular)
   Genes: Y1U_C1477

3. UDP-N-acetylmuramoyl-L-alanyl-D-glutamyl-L-lysine:alanyl-D-alanine ligase (ADP-forming), EC 6.3.2.10
   H(+) + ADP + UDP-N-acetyl-alpha-D-muramoyl-L-alanyl-gamma-D-glutamyl-L-lysyl-D-alanyl-D-alanine + phosphate ⇌ ATP + D-alanyl-D-alanine + UDP-N-acetylmuramoyl-L-alanyl-D-gamma-glutamyl-L-lysine(3-)  (intracellular)
   Genes: Y1U_C1470

4. UDP-N-acetylmuramoyl-L-alanyl-D-glutamate:L-lysine gamma-ligase (ADP-forming), EC 6.3.2.7
   H(+) + ADP + UDP-N-acetylmuramoyl-L-alanyl-D-gamma-glutamyl-L-lysine(3-) + phosphate ⇌ ATP + L-lysinium(1+) + UDP-N-acetylmuramoyl-L-alanyl-D-glutamate(4-)  (intracellular)
   Genes: Y1U_C0334

5. UDP-N-acetylmuramoyl-L-alanyl-D-glutamate:(L)-meso-2,6-diaminoheptanedioate gamma-ligase (ADP-forming), EC 6.3.2.13
   H(+) + UDP-N-acetylmuramoyl-L-alanyl-D-gamma-glutamyl-meso-2,6-diaminoheptanedioate(4-) + ADP + phosphate ⇌ ATP + meso-2,6-diaminopimelic acid dizwitterion + UDP-N-acetylmuramoyl-L-alanyl-D-glutamate(4-)  (intracellular)
   Genes: Y1U_C1170

6. UDP-N-acetylmuramoyl-L-alanine:D-glutamate ligase(ADP-forming), EC 6.3.2.9
   H(+) + ADP + phosphate + UDP-N-acetylmuramoyl-L-alanyl-D-glutamate(4-) ⇌ UDP-N-acetylmuramoyl-L-alaninate(3-) + ATP + D-glutamate  (intracellular)
   Genes: Y1U_C0698

7. UDP-N-acetylmuramate:L-alanine ligase (ADP-forming), EC 6.3.2.8
   H(+) + UDP-N-acetylmuramoyl-L-alaninate(3-) + ADP + phosphate ⇌ ATP + L-alanine zwitterion + UDP-N-acetyl-alpha-D-muramate  (intracellular)
   Genes: Y1U_C0228

8. UDP-N-acetylmuramate:NADP+ oxidoreductase, EC 1.1.1.158
   H(+) + NADH(2-) + UDP-N-acetyl-3-O-(1-carboxylatovinyl)-alpha-D-glucosamine ⇌ UDP-N-acetyl-alpha-D-muramate + NAD(+)  (intracellular)
   Genes: Y1U_C1432

9. UDP-N-acetylmuramate:NADP+ oxidoreductase, EC 1.1.1.158
   H(+) + UDP-N-acetyl-3-O-(1-carboxylatovinyl)-alpha-D-glucosamine + NADPH ⇌ NADP(+) + UDP-N-acetyl-alpha-D-muramate  (intracellular)
   Genes: Y1U_C1432

10. undecaprenyl-diphosphate phosphohydrolase, EC 3.6.1.27
   H2O + Undecaprenyl diphosphate ⇌ H(+) + ditrans,octacis-undecaprenyl phosphate + phosphate  (intracellular)
   Genes: Y1U_C0150

11. UDPMurAc(oyl-L-Ala-D-gamma-Glu-L-Lys-D-Ala-D-Ala):undecaprenyl-phosphate phospho-N-acetylmuramoyl-pentapeptide-transferase, EC 2.7.8.13
   undecaprenyldiphosphonato-N-acetylmuramoyl-L-alanyl-D-gamma-glutamyl-L-lysyl-D-alanyl-D-alanine + UMP(2-) ⇌ UDP-N-acetyl-alpha-D-muramoyl-L-alanyl-gamma-D-glutamyl-L-lysyl-D-alanyl-D-alanine + ditrans,octacis-undecaprenyl phosphate  (intracellular)
   Genes: Y1U_C1595

12. UDP-N-acetylmuramoyl-L-alanyl-gamma-D-glutamyl-meso-2,6-diaminopimeloyl-D-alanyl-D-alanine:undecaprenyl-phosphate phospho-N-acetylmuramoyl-pentapeptide-transferase, EC 2.7.8.13
   UDP-N-acetylmuramoyl-L-alanyl-D-glutamyl-6-carboxy-L-lysyl-D-alanyl-D-alanine + ditrans,octacis-undecaprenyl phosphate ⇌ N-acetylmuramoyl-L-alanyl-D-glutamyl-meso-2,6-diaminopimelyl-D-alanyl-D-alanine-diphosphoundecaprenol + UMP(2-)  (intracellular)
   Genes: Y1U_C1595

13. UDP-N-acetyl-D-glucosamine:undecaprenyl-diphospho-N-acetylmuramoyl-L-alanyl-gamma-D-glutamyl-meso-2,6-diaminopimeloyl-D-alanyl-D-alanine 4-beta-N-acetylglucosaminlytransferase, EC 2.4.1.227
   H(+) + N-acetylmuramoyl-L-alanyl-D-glutamyl-meso-2,6-diaminopimelyl-D-alanyl-D-alanine-diphosphoundecaprenyl-N-acetylglucosamine + UDP ⇌ N-acetylmuramoyl-L-alanyl-D-glutamyl-meso-2,6-diaminopimelyl-D-alanyl-D-alanine-diphosphoundecaprenol + UDP-N-acetyl-alpha-D-glucosamine(2-)  (intracellular)
   Genes: Y1U_C0699

14. Phosphoenolpyruvate:UDP-N-acetyl-D-glucosamine 1-carboxyvinyl-transferase, EC 2.5.1.7
   UDP-N-acetyl-alpha-D-glucosamine(2-) + phosphoenolpyruvate ⇌ UDP-N-acetyl-3-O-(1-carboxylatovinyl)-alpha-D-glucosamine + phosphate  (intracellular)
   Genes: Y1U_C0763 or Y1U_C1454

15. UDP-N-acetyl-D-glucosamine:N-acetyl-alpha-D-muramyl(oyl-L-Ala-gamma-D-Glu-L-Lys-D-Ala-D-Ala)-diphosphoundecaprenol 4-beta-N-acetylglucosaminlytransferase, EC 2.4.1.227
   H(+) + undecaprenyldiphosphonato-N-acetyl-(N-acetylglucosaminyl)muramoyl-L-alanyl-gamma-D-glutamyl-L-lysyl-D-alanyl-D-alanine + UDP ⇌ undecaprenyldiphosphonato-N-acetylmuramoyl-L-alanyl-D-gamma-glutamyl-L-lysyl-D-alanyl-D-alanine + UDP-N-acetyl-alpha-D-glucosamine(2-)  (intracellular)
   Genes: Y1U_C0699

16. L-alanyl-tRNA:undecaprenyl-diphospho-N-acetylmuramoyl-(N-acetylglucosamine)-L-alanyl-gamma-D-glutamyl-L-lysyl-(L-alanyl)-D-alanyl-D-alanine alanyltransferase, EC 2.3.2.-
   Undecaprenyl-diphospho-N-acetylmuramoyl-(N-acetylglucosamine)-L-alanyl-gamma-D-glutamyl-L-lysyl-(L-alanyl-L-alanyl)-D-alanyl-D-alanine + tRNA(Ala) ⇌ Undecaprenyl-diphospho-N-acetylmuramoyl-(N-acetylglucosamine)-L-alanyl-gamma-D-glutamyl-L-lysyl-(L-alanyl)-D-alanyl-D-alanine + Ala-tRNA(Ala)  (intracellular)
   Genes: Y1U_C0572

17. L-alanyl-tRNA:undecaprenyl-diphospho-N-acetylmuramoyl-(N-acetylglucosamine)-L-alanyl-gamma-D-glutamyl-L-lysyl-D-alanyl-D-alanine N6-alanyltransferase, EC 2.3.2.10
   undecaprenyldiphosphonato-N-acetyl-(N-acetylglucosaminyl)muramoyl-L-alanyl-gamma-D-glutamyl-L-lysyl-D-alanyl-D-alanine + Ala-tRNA(Ala) ⇌ Undecaprenyl-diphospho-N-acetylmuramoyl-(N-acetylglucosamine)-L-alanyl-gamma-D-glutamyl-L-lysyl-(L-alanyl)-D-alanyl-D-alanine + tRNA(Ala)  (intracellular)
   Genes: Y1U_C0774

Genes: Y1U_C1470, Y1U_C1170, Y1U_C0228, Y1U_C0698, Y1U_C1477, Y1U_C0763, Y1U_C1454, Y1U_C1432, Y1U_C0150, Y1U_C0699, Y1U_C1595, Y1U_C0334, Y1U_C0572, Y1U_C0774

Subsystem: Peptidoglycan biosynthesis